Transport, Outer Membrane in an organism or community that the file does not name
Subsystem of SRR9206446.asm1 (Gibbons-Lab/2021_microbiome_course_data), a genome-scale metabolic model of an organism or community that the file does not name. It holds 40 reactions and 7 genes.
The model file names no subsystems; reactions are grouped by the subsystem or pathway that their identifiers have in BiGG, VMH, KEGG or MetaCyc, so a group may be only a fragment of its pathway.

1. 1,4-alpha-D-glucan transport via diffusion (extracellular to periplasm) irreversible (14GLUCANtexi), EC 2.4.1.161
   1,4-alpha-D-glucan [extracellular space] => 1,4-alpha-D-glucan [periplasm]
   MetaNetX MNXR94694

2. 2 5 diketo D gluconate transport via diffusion  extracellular to periplasm (25DKGLCNtex)
   2,5-diketo-D-gluconate [extracellular space] <=> 2,5-diketo-D-gluconate [periplasm]

3. Ketogluconate transport via diffusion  extracellular to periplasm (2DHGLCNtex)
   2-Dehydro-D-gluconate [extracellular space] <=> 2-Dehydro-D-gluconate [periplasm]
   MetaNetX MNXR94791

4. 4 Oxopentanoate transport via diffusion (4OXPTNtex)
   4 Oxopentanoate [extracellular space] <=> 4 Oxopentanoate [periplasm]

5. Ampicilin transport  extracellular (APCtex)
   Ampicillin [extracellular space] <=> Ampicillin [periplasm]

6. L Carnosine transport via diffusion  extracellular to periplasm (CARNtex)
   L-Carnosine [extracellular space] <=> L-Carnosine [periplasm]

7. Chloramphenicol transport via TolC system (CMtpp)
   Chloramphenicol [periplasm] + H+ [periplasm] => Chloramphenicol [extracellular space] + H+ [cytosol]
   Genes: k141_45_8 or (k141_129_80 and k141_49_23) or (k141_129_80 and k141_49_23 and k141_49_24)
   MetaNetX MNXR96809

8. Co transport via diffusion (extracellular to periplasm) (COt_1)
   Carbon monoxide [extracellular space] <=> Carbon monoxide [periplasm]
   Genes: none (spontaneous)
   MetaNetX MNXR96863

9. Doxorubicin transport via TolC system (DOXRBCNtpp)
   Doxorubicin [periplasm] + H+ [periplasm] => Doxorubicin [extracellular space] + H+ [cytosol]
   Genes: k141_129_80 and k141_49_23
   MetaNetX MNXR97761

10. Ferric-dicitrate transport via ton system (extracellular) (FE3DCITtonex)
   Fe(III)dicitrate [extracellular space] + H+ [periplasm] => Fe(III)dicitrate [periplasm] + H+ [cytosol]
   Genes: k141_14_11
   MetaNetX MNXR99509

11. Fe-enterobactin transport via ton system (extracellular) (FEENTERtonex)
   Fe-enterobactin [extracellular space] + H+ [periplasm] => Fe-enterobactin [periplasm] + H+ [cytosol]
   Genes: k141_14_18
   MetaNetX MNXR99549

12. Fusidic acid transport via TolC system (FUSAtpp)
   Fusidic acid [periplasm] + H+ [periplasm] => Fusidic acid [extracellular space] + H+ [cytosol]
   Genes: k141_129_80 and k141_49_23
   MetaNetX MNXR99718

13. Bicarbonate transport via diffusion (extracellular to periplasm) (HCO3tex)
   Bicarbonate [extracellular space] <=> Bicarbonate [periplasm]
   Rhea 28695, 28696; MetaNetX MNXR100484

14. Heptanoate transport via diffusion  extracellular to periplasm (HPAtexi)
   Heptanoate [extracellular space] => Heptanoate [periplasm]

15. MaltoseMaltotriose transport via diffusion (extracellular to periplasm) irreversible (MALTtexi)
   Maltose [extracellular space] => Maltose [periplasm]
   Rhea 33171, 33172; MetaNetX MNXR101364

16. M xylene  outer membrane porin transport (M_Xylt1)
   M-Xylene [extracellular space] <=> M-Xylene [periplasm]
   MetaNetX MNXR101794

17. Nitrogen exchange, diffusion (extra-organism to periplasm) (N2tex)
   Nitrogen [extracellular space] <=> Nitrogen [periplasm]
   MetaNetX MNXR101799

18. 1  Phenyldecanoic acid transport via diffusion  extracellular to periplasm (PHEDCAtexi)
   10 Phenyldecanoic acid [extracellular space] => 10 Phenyldecanoic acid [periplasm]

19. 7 Phenylheptanoic acid transport via diffusion  extracellular to periplasm (PHEHPAtexi)
   7 Phenylheptanoic acid [extracellular space] => 7 Phenylheptanoic acid [periplasm]

20. 6 Phenylhexanoic transport via diffusion  extracellular to periplasm (PHEHXAtexi)
   6 Phenylhexanoic acid [extracellular space] => 6 Phenylhexanoic acid [periplasm]

21. 9 Phenylnonanoic acid transport via diffusion  extracellular to periplasm (PHENONAtexi)
   9 Phenylnonanoic acid [extracellular space] => 9 Phenylnonanoic acid [periplasm]

22. 8 Phenyloctanoic acid transport via diffusion  extracellular to periplasm (PHEOCTAtexi)
   8 Phenyloctanoic acid [extracellular space] => 8 Phenyloctanoic acid [periplasm]

23. 5 Phenylvaleric acid transport via diffusion  extracellular to periplasm (PHEPTtexi)
   5 phenylvaleric acid [extracellular space] => 5 phenylvaleric acid [periplasm]

24. Pentanoate transport via diffusion (extracellular to periplasm) (PTAtex)
   Pentanoate [extracellular space] <=> Pentanoate [periplasm]
   MetaNetX MNXR103320

25. P xylene  outer membrane porin transport (P_Xylt1)
   P-methyltoluene [extracellular space] <=> P-methyltoluene [periplasm]
   MetaNetX MNXR103388

26. R 3 Hydroxyphenyl acid transport diffusion C100  extracellularperiplasm (RHAP100tex)
   3 Hydroxy 10 phenyldecanoic acid [periplasm] <=> 3 Hydroxy 10 phenyldecanoic acid [extracellular space]

27. R 3 Hydroxyphenyl acid transport diffusion C50  extracellularperiplasm (RHAP50tex)
   3 Hydroxy 5 phenylpentanoic acic [periplasm] <=> 3 Hydroxy 5 phenylpentanoic acic [extracellular space]

28. R 3 Hydroxyphenyl acid transport diffusion C60  extracellularperiplasm (RHAP60tex)
   3 Hydroxy 6 phenylhexanoic acid [periplasm] <=> 3 Hydroxy 6 phenylhexanoic acid [extracellular space]

29. R 3 Hydroxyphenyl acid transport diffusion C70  extracellularperiplasm (RHAP70tex)
   3 Hydroxy 7 phenylheptanoic acid [periplasm] <=> 3 Hydroxy 7 phenylheptanoic acid [extracellular space]

30. R 3 Hydroxyphenyl acid transport diffusion C80  extracellularperiplasm (RHAP80tex)
   3 Hydroxy 8 phenyloctanoic acid [periplasm] <=> 3 Hydroxy 8 phenyloctanoic acid [extracellular space]

31. R 3 Hydroxyphenyl acid transport diffusion C90  extracellularperiplasm (RHAP90tex)
   3 Hydroxy 9 phenylnonanoic acid [periplasm] <=> 3 Hydroxy 9 phenylnonanoic acid [extracellular space]

32. Salmochelin S4 Fe III transport via ton system extracellular (SALCHS4FEtonex)
   H+ [periplasm] + Salmochelin-S4-Fe-III [extracellular space] => H+ [cytosol] + Salmochelin-S4-Fe-III [periplasm]
   Genes: k141_14_11
   MetaNetX MNXR104258

33. Siroheme ton dependend transport system  extracellular to periplasm (SHEMEtonex)
   H+ [periplasm] + Siroheme [extracellular space] => H+ [cytosol] + Siroheme [periplasm]
   Genes: k141_63_79

34. Trinitrotoluene transport via diffusion  extracellular to periplasm  irreversible (TNTtex)
   2 4 6 Trinitrotoluene [extracellular space] => 2 4 6 Trinitrotoluene [periplasm]

35. Toluene  outer membrane porin transport (TOLtex)
   Toluene [extracellular space] <=> Toluene [periplasm]
   MetaNetX MNXR104917

36. Tetracycline transport via TolC system (TTRCYCtpp)
   H+ [periplasm] + Tetracycline [periplasm] => H+ [cytosol] + Tetracycline [extracellular space]
   Genes: k141_45_8 or (k141_129_80 and k141_49_23) or (k141_129_80 and k141_49_23 and k141_49_24)
   MetaNetX MNXR104977

37. Novobiocin transport via diffusion (extracellular to periplasm) (NOVBCNtex)
   Novobiocin [extracellular space] <=> Novobiocin [periplasm]
   Genes: none (spontaneous)
   Rhea 35175, 35176; MetaNetX MNXR102008

38. Novobiocin transport via TolC system (NOVBCNtpp)
   H+ [periplasm] + Novobiocin [periplasm] => H+ [cytosol] + Novobiocin [extracellular space]
   Genes: k141_129_80 and k141_49_23
   MetaNetX MNXR102009

39. Protoheme transport irreversible out via diffusion (periplasm to extracellular) (PHEMEtiex)
   Protoheme [periplasm] => Protoheme [extracellular space]
   MetaNetX MNXR102625

40. Heme ton dependend transport system  extracellular to periplasm (PHEMEtonex)
   H+ [periplasm] + Protoheme [extracellular space] => H+ [cytosol] + Protoheme [periplasm]
   Genes: k141_63_79